A KEGG organism pathway
Organism: Mesomycoplasma hyopneumoniae 168-L (Prokaryotes > Bacteria > Mycoplasmatota > Mesomycoplasma)
Projected from a reference pathway through KEGG orthologs, so not all of it need apply to this organism.

## Reactions
Enzyme N6-(dihydrolipoyl)lysine => Enzyme N6-(lipoyl)lysine. Enzyme N6-(dihydrolipoyl)lysine + NAD+ <=> Enzyme N6-(lipoyl)lysine + NADH + H+ (R07618, EC 1.8.1.4). Catalysed by dihydrolipoyl dehydrogenase: MHP168L_514, MHP168L_578.
2-Methyl-3-oxopropanoate => Propanoyl-CoA. 2-Methyl-3-oxopropanoate + CoA + NAD+ <=> Propanoyl-CoA + CO2 + NADH + H+ (R00922, EC 1.2.1.27). Catalysed by malonate-semialdehyde dehydrogenase (acetylating) / methylmalonate-semialdehyde dehydrogenase: MHP168L_244.

Name of this pathway: Valine, leucine and isoleucine degradation - Mesomycoplasma hyopneumoniae 168-L
KEGG pathway mhyl00280
Class: Metabolism > Amino acid metabolism
